Path2Models BMID000000140828: Glycine, serine and threonine metabolism
Organism: Erwinia amylovora (strain CFBP1430)
41 reactions and 60 genes.
The model assigns no subsystems; reactions are grouped by the KEGG pathway of their KEGG reaction, so a group may be only a fragment of its pathway. Arrows are two-way because the pipeline did not curate directions.

- 2-oxoglutarate + L-2,4-diazaniumylbutyrate <=> L-aspartate 4-semialdehyde + L-glutamate in the intracellular. L-2,4-diaminobutyrate:2-oxoglutarate 4-aminotransferase (EC 2.6.1.-, 2.6.1.76), encoded by EAMY_0465 or MetaCyc_GCM3_494_MONOMER.
- H(+) + 4-phosphonato-L-aspartic acid(2-) + NADPH <=> L-aspartate 4-semialdehyde + NADP(+) + phosphate in the intracellular. L-Aspartate-4-semialdehyde:NADP+ oxidoreductase (phosphorylating) (EC 1.2.1.11), encoded by EAMY_3471 or MetaCyc_GCM3_2466_MONOMER or MetaCyc_GCM3_3539_MONOMER.
- H(+) + NADH(2-) + L-aspartate 4-semialdehyde <=> L-homoserine zwitterion + NAD(+) in the intracellular. L-Homoserine:NAD+ oxidoreductase (EC 1.1.1.3), encoded by EAMY_0139 or EAMY_2951.
- H(+) + O-phosphonato-L-homoserine(2-) + ADP <=> ATP + L-homoserine zwitterion in the intracellular. ATP:L-homoserine O-phosphotransferase (EC 2.7.1.39), encoded by EAMY_2950 or MetaCyc_GCM3_3013_MONOMER.
- H(+) + L-aspartate 4-semialdehyde + NADPH <=> L-homoserine zwitterion + NADP(+) in the intracellular. L-homoserine:NADP+ oxidoreductase (EC 1.1.1.3), encoded by EAMY_0139 or EAMY_2951 or MetaCyc_GCM3_140_MONOMER or MetaCyc_GCM3_3014_MONOMER.
- H2O + betaine aldehyde + NADP(+) <=> 2 H(+) + betaine + NADPH in the intracellular. p-Cumic alcohol:NADP+ oxidoreductase (EC 1.2.1.8), encoded by EAMY_1714.
- H2O + betaine aldehyde + NAD(+) <=> 2 H(+) + NADH(2-) + betaine in the intracellular. p-cumic alcohol:NAD+ oxidoreductase (EC 1.2.1.3, 1.2.1.8), encoded by EAMY_1714 or MetaCyc_GCM3_1765_MONOMER.
- homocysteine zwitterion + betaine <=> N,N-dimethylglycine zwitterion + L-methionine zwitterion in the intracellular. Trimethylaminoacetate:L-homosysteine S-methyltransferase (EC 2.1.1.5), encoded by EAMY_0208 or EAMY_0941.
- H(+) + NADH(2-) + 3-phospho-hydroxypyruvate <=> 3-phospho-D-glycerate + NAD(+) in the intracellular. 3-Phospho-D-glycerate:NAD+ 2-oxidoreductase (EC 1.1.1.95), encoded by EAMY_0632 or MetaCyc_GCM3_662_MONOMER.
- 3-phospho-D-glycerate <=> 2-phospho-D-glycerate in the intracellular. 2-Phospho-D-glycerate 2,3-phosphomutase (EC 5.4.2.1, 5.4.2.4), encoded by EAMY_1189 or EAMY_2958 or MetaCyc_GCM3_1242_MONOMER or MetaCyc_GCM3_3021_MONOMER.
- H(+) + 2-phospho-D-glycerate + ADP <=> D-glycerate + ATP in the intracellular. ATP:(R)-glycerate 2-phosphotransferase (EC 2.7.1.165, 2.7.1.31), encoded by MetaCyc_GCM3_763_MONOMER.
- H(+) + 3-phospho-D-glycerate + ADP <=> D-glycerate + ATP in the intracellular. ATP:(R)-glycerate 3-phosphotransferase (EC 2.7.1.31), encoded by EAMY_0732 or MetaCyc_GCM3_763_MONOMER.
- H(+) + 3-hydroxypyruvate + NADPH <=> D-glycerate + NADP(+) in the intracellular. D-Glycerate:NADP+ 2-oxidoreductase (EC 1.1.1.79, 1.1.1.81, 1.1.1.92), no gene assigned.
- H(+) + betaine aldehyde + NADPH <=> NADP(+) + choline in the intracellular. R08558 (EC 1.1.1.-, 1.1.1.1), encoded by EAMY_1715.
- choline + an oxidized electron acceptor <=> AH2 + betaine aldehyde in the intracellular. choline:acceptor 1-oxidoreductase (EC 1.1.99.1), encoded by EAMY_1715 or MetaCyc_GCM3_1766_MONOMER.
- H(+) + NADH(2-) + betaine aldehyde <=> NAD(+) + choline in the intracellular. R08557 (EC 1.1.1.-, 1.1.1.1, 1.1.99.1), encoded by EAMY_1715 or MetaCyc_GCM3_1766_MONOMER.
- H(+) + NADH(2-) + lipoylprotein <=> dihydrolipoylprotein + NAD(+) in the intracellular. dihydrolipoylprotein:NAD+ oxidoreductase (EC 1.8.1.4), encoded by EAMY_2835.
- NH4(+) + dihydrolipoylprotein + (6R)-5,10-methylenetetrahydrofolate <=> (6S)-5,6,7,8-tetrahydrofolate + S(8)-aminomethyldihydrolipoylprotein in the intracellular. S-aminomethyldihydrolipoylprotein:(6S)-tetrahydrofolate aminomethyltransferase (ammonia-forming) (EC 2.1.2.10), encoded by EAMY_0640 or EAMY_2604.
- CO(2) + S(8)-aminomethyldihydrolipoylprotein <=> glycine + lipoylprotein in the intracellular. glycine:lipoylprotein oxidoreductase (decarboxylating and acceptor-aminomethylating) (EC 1.4.4.2), encoded by EAMY_0642.
- glycine + acetaldehyde <=> L-allothreonine zwitterion in the intracellular. L-Allothreonine acetaldehyde-lyase (EC 4.1.2.48, 4.1.2.49, 4.1.2.5), encoded by EAMY_1320 or MetaCyc_GCM3_1371_MONOMER.
- L-ornithinium(1+) + guanidinoacetic acid zwitterion <=> glycine + L-argininium(1+) in the intracellular. L-Arginine:glycine amidinotransferase (EC 2.1.4.1), encoded by EAMY_0520.
- (6R)-5,10-methylenetetrahydrofolate + H2O + glycine <=> L-serine + (6S)-5,6,7,8-tetrahydrofolate in the intracellular. 5,10-Methylenetetrahydrofolate:glycine hydroxymethyltransferase (EC 2.1.2.1), encoded by EAMY_2604 or EAMY_0640 or MetaCyc_GCM3_2662_MONOMER.
- H2O + O-phospho-L-serine <=> L-serine + phosphate in the intracellular. O-phospho-L-serine phosphohydrolase (EC 3.1.3.2, 3.1.3.26, 3.1.3.3, 3.1.3.8), encoded by EAMY_2975 or MetaCyc_GCM3_3038_MONOMER.
- NH4(+) + pyruvate <=> L-serine in the intracellular. L-serine ammonia-lyase (EC 4.2.1.13, 4.3.1.15, 4.3.1.17, 4.3.1.19), encoded by EAMY_2012 or EAMY_0162 or MetaCyc_GCM3_2062_MONOMER.
- H(+) + CMP + 3-sn-phosphatidyl-L-serine <=> a CDP-diacylglycerol + L-serine in the intracellular. CDP-diacylglycerol:L-serine 3-phosphatidyltransferase (EC 2.7.8.8), encoded by EAMY_2724 or MetaCyc_GCM3_2782_MONOMER.
- H2O + D-glyceraldehyde 3-phosphate + L-tryptophan zwitterion <=> L-serine + (1S,2R)-1-C-(indol-3-yl)glycerol 3-phosphate(2-) in the intracellular. L-serine hydro-lyase [adding 1-C-(indol-3-yl)glycerol 3-phosphate; L-tryptophan and glyceraldehyde-3-phosphate-forming] (EC 4.2.1.20), encoded by EAMY_1919 or EAMY_1920 or MetaCyc_GCM3_1970_MONOMER or MetaCyc_GCM3_2189_MONOMER.
- L-serine + glyoxylate <=> glycine + 3-hydroxypyruvate in the intracellular. L-Serine:glyoxylate aminotransferase (EC 2.6.1.45), encoded by EAMY_2604 or MetaCyc_GCM3_906_MONOMER.
- glycine + acetaldehyde <=> L-threonine zwitterion in the intracellular. L-threonine acetaldehyde-lyase (glycine-forming) (EC 4.1.2.48, 4.1.2.5), encoded by EAMY_1320.
- NH4(+) + 2-oxobutanoate <=> L-threonine zwitterion in the intracellular. L-threonine ammonia-lyase (2-oxobutanoate-forming) (EC 4.3.1.19), encoded by EAMY_0162 or MetaCyc_GCM3_169_MONOMER or MetaCyc_GCM3_2062_MONOMER.
- O-phosphonato-L-homoserine(2-) + H2O <=> L-threonine zwitterion + phosphate in the intracellular. O-phospho-L-homoserine phosphate-lyase (adding water;L-threonine-forming) (EC 4.2.3.1, 4.2.99.2), encoded by EAMY_2949 or MetaCyc_GCM3_3012_MONOMER.
- 2 H(+) + NADH(2-) + L-2-amino-3-oxobutanoate <=> L-threonine zwitterion + NAD(+) in the intracellular. L-threonine:NAD+ oxidoreductase (EC 1.1.1.103), encoded by MetaCyc_GCM3_2250_MONOMER.
- H2O + sarcosine + dioxygen <=> hydrogen peroxide + glycine + formaldehyde in the intracellular. sarcosine:oxygen oxidoreductase (demethylating) (EC 1.5.3.1), encoded by MetaCyc_GCM3_1495_MONOMER.
- H2O + glycine + dioxygen <=> NH4(+) + hydrogen peroxide + glyoxylate in the intracellular. glycine:oxygen oxidoreductase (deaminating) (EC 1.4.3.19, 1.4.3.3), encoded by MetaCyc_GCM3_3792_MONOMER.
- H2O + L-cystathionine dizwitterion <=> NH4(+) + 2-oxobutanoate + L-cysteine zwitterion in the intracellular. L-cystathionine cysteine-lyase (deaminating; 2-oxobutanoate-forming) (EC 4.4.1.1), encoded by MetaCyc_GCM3_2545_MONOMER.
- NH4(+) + hydrogen peroxide + methylglyoxal <=> ammonioacetone + H2O + dioxygen in the intracellular. aminoacetone:oxygen oxidoreductase(deaminating) (EC 1.4.3.21, 1.4.3.4), no gene assigned.
- pyruvate + L-serine <=> L-alanine zwitterion + 3-hydroxypyruvate in the intracellular. L-Serine:pyruvate aminotransferase (EC 2.6.1.51), encoded by MetaCyc_GCM3_906_MONOMER.
- H2O + L-cystathionine dizwitterion <=> homocysteine zwitterion + L-serine in the intracellular. L-serine hydro-lyase (adding homocysteine; L-cystathionine-forming) (EC 4.2.1.22), encoded by MetaCyc_GCM3_2545_MONOMER or MetaCyc_GCM3_2551_MONOMER.
- 2-oxoglutarate + O-phospho-L-serine <=> 3-phospho-hydroxypyruvate + L-glutamate in the intracellular. 3-Phosphoserine:2-oxoglutarate aminotransferase (EC 2.6.1.52), encoded by EAMY_1344 or MetaCyc_GCM3_1395_MONOMER.
- ATP + L-aspartate(1-) <=> 4-phosphonato-L-aspartic acid(2-) + ADP in the intracellular. ATP:L-aspartate 4-phosphotransferase (EC 2.7.2.4), encoded by EAMY_0139 or EAMY_2951 or EAMY_3339 or MetaCyc_GCM3_140_MONOMER or MetaCyc_GCM3_3014_MONOMER or MetaCyc_GCM3_3405_MONOMER.
- H(+) + L-2,4-diazaniumylbutyrate <=> CO(2) + propane-1,3-diamine in the intracellular. L-2,4-diaminobutanoate carboxy-lyase (EC 4.1.1.86), encoded by EAMY_0466 or EAMY_3238 or MetaCyc_GCM3_495_MONOMER.
- H2O + creatine zwitterion <=> urea + sarcosine in the intracellular. Creatine amidinohydrolase (EC 3.5.3.3), no gene assigned.